De Novo Triacylglycerol Biosynthesis TG(i-24:0/19:0/i-20:0) (SMP0042708, PW043612)

Organism: Homo sapiens
Category: Metabolite Pathway / Metabolic

Reactions and transport
1. NADH + Dihydroxyacetone phosphate + Hydrogen Ion => NAD + Glycerol 3-phosphate; enzyme: Glycerol-3-phosphate dehydrogenase [NAD(+)], cytoplasmic (GPD1)
2. Isotetracosanoyl-CoA + Glycerol 3-phosphate => Coenzyme A + LPA(i-24:0/0:0); enzyme: Glycerol-3-phosphate acyltransferase 1, mitochondrial (GPAM)
3. Nonadecanoyl-CoA + LPA(i-24:0/0:0) => Coenzyme A + PA(i-24:0/19:0); enzyme: 1-acyl-sn-glycerol-3-phosphate acyltransferase alpha (AGPAT1)
4. Water + PA(i-24:0/19:0) => DG(i-24:0/19:0/0:0) + Phosphate; enzyme: Phosphatidate phosphatase LPIN1 (LPIN1)
5. DG(i-24:0/19:0/0:0) + Isoeicosanoyl-CoA => Coenzyme A + TG(i-24:0/19:0/i-20:0); enzyme: Diacylglycerol O-acyltransferase 1 (DGAT1)

Linked pathways
Glycolysis via Dihydroxyacetone phosphate

Proteins
Glycerol-3-phosphate acyltransferase 1, mitochondrial (GPAM, Q9HCL2); Glycerol-3-phosphate dehydrogenase [NAD(+)], cytoplasmic (GPD1, P21695); 1-acyl-sn-glycerol-3-phosphate acyltransferase alpha (AGPAT1, Q99943); Diacylglycerol O-acyltransferase 1 (DGAT1, O75907); Phosphatidate phosphatase LPIN1 (LPIN1, Q14693)

Metabolites
Coenzyme A; DG(i-24:0/19:0/0:0); Dihydroxyacetone phosphate; Glycerol 3-phosphate; Hydrogen Ion; Isoeicosanoyl-CoA; Isotetracosanoyl-CoA; LPA(i-24:0/0:0); NAD; NADH; Nonadecanoyl-CoA; PA(i-24:0/19:0); Phosphate; TG(i-24:0/19:0/i-20:0); Water

Summary
A triglyceride (TG, triacylglycerol, TAG, or triacylglyceride) is an ester derived from glycerol and three fatty acids. Triglycerides are the main constituents of body fat in humans and other animals, as well as vegetable fat. They are also present in the blood to enable the bidirectional transference of adipose fat and blood glucose from the liver, and are a major component of human skin oils. (Wikipedia) De novo biosynthesis of triglycerides is also known as the phosphatidic acid pathway, and it is mainly associated with the liver and adipose tissue. All membrane-localized enzymes are coloured dark green in the image. First, dihydroxyacetone phosphate (or glycerone phosphate) from glycolysis is used by the cytosolic enzyme glycerol-3-phosphate dehydrogenase [NAD(+)] to synthesize sn-glycerol 3-phosphate. Second, the mitochondrial outer membrane enzyme glycerol-3-phosphate acyltransferase esterifies an acyl-group to the sn-1 position of sn-glycerol 3-phosphate to form 1-acyl-sn-glycerol 3-phosphate (lysophosphatidic acid or LPA). The next three steps are localized to the endoplasmic reticulum membrane. The enzyme 1-acyl-sn-glycerol-3-phosphate acyltransferase converts LPA into phosphatidic acid (1,2-diacyl-sn-glycerol 3-phosphate) by esterifying an acyl-group to the sn-2 position of the glycerol backbone. Next, magnesium-dependent phosphatidate phosphatase catalyzes the conversion of phosphatidic acid into diacylglycerol. Last, the enzyme diacylglycerol O-acyltransferase synthesizes triacylglycerol from diacylglycerol and a fatty acyl-CoA.

References
PMID 18238778, PMID 21873652, PMID 16214399, PMID 8944226, PMID 24549054, PMID 7772607, PMID 14702039, PMID 17974005